Amino sugar and nucleotide sugar metabolism in Vibrio parahaemolyticus RIMD 2210633
Subsystem of KBase model GCF_000196095.1, a genome-scale metabolic model of Vibrio parahaemolyticus RIMD 2210633. It holds 13 reactions and 12 genes.
The model file names no subsystems; reactions are grouped by the subsystem or pathway that their identifiers have in BiGG, VMH, KEGG or MetaCyc, so a group may be only a fragment of its pathway.

1. N-Acetyl-D-glucosamine-6-phosphate amidohydrolase (rxn01484_c0), EC 3.5.1.25
   H2O + N-Acetyl-D-glucosamine 6-phosphate <-> Acetate + D-Glucosamine phosphate  (cytosol)
   Genes: nagA
   KEGG R02059

2. D-glucosamine-6-phosphate aminohydrolase (ketol isomerizing) (rxn00552_c0), EC 3.5.99.6
   H2O + D-Glucosamine phosphate -> NH3 + D-fructose-6-phosphate  (cytosol)
   Genes: nagB
   KEGG R00765

3. D-Glucosamine 1-phosphate 1,6-phosphomutase (rxn01485_c0), EC 5.4.2.10
   D-Glucosamine1-phosphate <-> D-Glucosamine phosphate  (cytosol)
   Genes: glmM
   KEGG R02060

4. UDP-N-acetylmuramate:NADP+ oxidoreductase (rxn02285_c0), EC 1.1.1.158, 1.3.1.98
   NADP + UDP-MurNAc <-> NADPH + H+ + UDP-N-acetylglucosamine enolpyruvate  (cytosol)
   Genes: murB
   KEGG R03192

5. Phosphoenolpyruvate:UDP-N-acetyl-D-glucosamine 1-carboxyvinyl-transferase (rxn00461_c0), EC 2.5.1.7
   UDP-N-acetylglucosamine + Phosphoenolpyruvate <-> Phosphate + UDP-N-acetylglucosamine enolpyruvate  (cytosol)
   Genes: murA
   KEGG R00660

6. chitobiose N-acetylglucosaminohydrolase (rxn00016_c0), EC 3.2.1.52
   H2O + Chitobiose -> 2 N-Acetyl-D-glucosamine  (cytosol)
   Genes: VP_RS03730
   KEGG R00022

7. Acetyl-CoA:D-glucosamine-1-phosphate N-acetyltransferase (rxn03638_c0), EC 2.3.1.157
   Acetyl-CoA + D-Glucosamine1-phosphate -> CoA + H+ + N-Acetyl-D-glucosamine1-phosphate  (cytosol)
   Genes: glmU
   KEGG R05332

8. UTP:N-acetyl-alpha-D-glucosamine-1-phosphate uridylyltransferase (rxn00293_c0), EC 2.7.7.23
   UTP + N-Acetyl-D-glucosamine1-phosphate <-> PPi + UDP-N-acetylglucosamine  (cytosol)
   Genes: glmU
   KEGG R00416

9. UDP-N-acetyl-D-glucosamine 2-epimerase (rxn00292_c0), EC 3.2.1.183, 5.1.3.14
   H2O + UDP-N-acetylglucosamine -> UDP + N-Acetyl-D-mannosamine  (cytosol)
   Genes: neuC
   KEGG R00414

10. phosphoenolpyruvate:N-acetyl-D-mannosamine C-(1-carboxyvinyl)transferase (phosphate-hydrolysing, 2-carboxy-2-oxoethyl-forming) (rxn01316_c0), EC 2.5.1.56, 4.1.3.19
   H2O + Phosphoenolpyruvate + N-Acetyl-D-mannosamine -> Phosphate + Neu5Ac  (cytosol)
   Genes: neuB
   KEGG R01804

11. CTP:N-acetylneuraminate cytidylyltransferase (rxn00827_c0), EC 2.7.7.43
   CTP + Neu5Ac -> PPi + H+ + CMP-N-acetylneuraminate  (cytosol)
   Genes: VP_RS00995
   KEGG R01117

12. UDP-N-acetyl-D-glucosamine 4-epimerase (rxn00295_c0), EC 5.1.3.2, 5.1.3.7
   UDP-N-acetylglucosamine <-> UDP-N-acetyl-D-galactosamine  (cytosol)
   Genes: galE and VP_RS08600 and galE
   KEGG R00418

13. UDP-N-acetyl-D-glucosamine 2-epimerase (rxn00297_c0), EC 5.1.3.14
   UDP-N-acetylglucosamine <-> UDP-N-acetyl-D-mannosamine  (cytosol)
   Genes: neuC
   KEGG R00420